Reactions with no subsystem in Levilactobacillus parabrevis (part 1 of 2)
Subsystem of Lactobacillus parabrevis strain LMG 11984 (Tjmoutinho/Lactobacillus), a genome-scale metabolic model of Levilactobacillus parabrevis. It holds 303 reactions and 201 genes.

1. N-Acyl-L-aspartate amidohydrolase (rxn00390_c), EC 3.5.1.15
   H2O + N-Acyl-L-aspartate ⇌ L-Aspartate + Carboxylic acid  (cytosol)
   Genes: 357278_._3_._peg_._41

2. aminopeptidase (rxn12637_c), EC 3.4.13.18
   H2O + gly-asp-L ⇌ Glycine + L-Aspartate  (cytosol)
   Genes: (357278_._3_._peg_._1133 or 357278_._3_._peg_._2339) or 357278_._3_._peg_._295

3. Gly-Phe aminopeptidase (rxn12846_c), EC 3.4.11.2
   H2O + Gly-Phe ⇌ Glycine + L-Phenylalanine  (cytosol)
   Genes: (357278_._3_._peg_._1133 or 357278_._3_._peg_._2339) or 357278_._3_._peg_._295

4. aminopeptidase (rxn12641_c), EC 3.4.13.18
   H2O + L-alanylglycine ⇌ Glycine + L-Alanine  (cytosol)
   Genes: (357278_._3_._peg_._1133 or 357278_._3_._peg_._2339) or 357278_._3_._peg_._295

5. Gly-Try aminopeptidase (rxn12847_c), EC 3.4.11.2
   H2O + Gly-Tyr ⇌ Glycine + L-Tyrosine  (cytosol)
   Genes: (357278_._3_._peg_._1133 or 357278_._3_._peg_._2339) or 357278_._3_._peg_._295

6. aminopeptidase (rxn12646_c), EC 3.4.13.18
   H2O + Gly-Gln ⇌ Glycine + L-Glutamine  (cytosol)
   Genes: (357278_._3_._peg_._1133 or 357278_._3_._peg_._2339) or 357278_._3_._peg_._295

7. Gly-Cys aminopeptidase (rxn12844_c), EC 3.4.11.2
   H2O + Gly-Cys ⇌ Glycine + L-Cysteine  (cytosol)
   Genes: (357278_._3_._peg_._1133 or 357278_._3_._peg_._2339) or 357278_._3_._peg_._295

8. methionyl aminopeptidase (rxn12634_c)
   H2O + gly-glu-L ⇌ L-Glutamate + Glycine  (cytosol)
   Genes: (357278_._3_._peg_._1133 or 357278_._3_._peg_._2339) or 357278_._3_._peg_._295

9. 10-Formyltetrahydrofolate:L-glutamate ligase (ADP-forming) (rxn01210_c), EC 6.3.2.12, 6.3.2.17
   ATP + L-Glutamate + 10-Formyltetrahydrofolate → ADP + Phosphate + H+ + 10-Formyl-THF-L-glutamate  (cytosol)
   Genes: 357278_._3_._peg_._1348 and 357278_._3_._peg_._1348

10. methionyl aminopeptidase (rxn12640_c)
   H2O + ala-L-glu-L ⇌ L-Glutamate + L-Alanine  (cytosol)
   Genes: (357278_._3_._peg_._1133 or 357278_._3_._peg_._2339) or 357278_._3_._peg_._295

11. 4-Hydroxy-L-glutamate:2-oxoglutarate aminotransferase (rxn02339_c), EC 2.6.1.23
   2-Oxoglutarate + 4-Hydroxy-L-glutamate ⇌ L-Glutamate + 4-Hydroxy-2-oxoglutarate  (cytosol)
   Genes: 357278_._3_._peg_._613

12. ATP:L-glutamate 1-phosphotransferase (rxn00181_c), EC 2.7.2.13
   ATP + L-Glutamate + H+ ⇌ ADP + L-Glutamyl 1-phosphate  (cytosol)
   Genes: 357278_._3_._peg_._862

13. GramPositiveBiomass auto biomass (bio1)
   41.2914 ATP + 0.00793966 NAD + 0.00793966 NADP + 0.00793966 CoA + 0.00793966 FAD + 0.00793966 Pyridoxal phosphate + 0.00793966 S-Adenosyl-L-methionine + 0.261005 L-Glutamate + 0.00793966 Heme + 0.00793966 Mn2+ + 0.409331 Glycine + 0.00793966 Zn2+ + 0.267561 L-Alanine + 0.0424026 GTP + 0.323695 L-Lysine + 0.148326 L-Aspartate + 0.00793966 GSH + 0.00793966 Sulfate + 0.193398 L-Arginine + 0.0261242 CTP + 0.261005 L-Glutamine + 0.216753 L-Serine + 0.00793966 TPP + 0.00793966 Cu2+ + 0.113498 L-Methionine + 0.0282247 UTP + 0.00793966 Ca2+ + 0.0544956 L-Tryptophan + 0.176189 L-Phenylalanine + 41.257 H+ + 0.11104 L-Tyrosine + 0.056954 L-Cysteine + 0.00793966 Tetrahydrofolate + 0.00793966 Cl- + 0.34746 L-Leucine + 0.0138346 dATP + 0.00793966 Putrescine + 0.0819482 L-Histidine + 0.161028 L-Proline + 0.148326 L-Asparagine + 0.00793966 Co2+ + 0.307716 L-Valine + 0.186842 L-Threonine + 0.00793966 Calomide + 0.00793966 10-Formyltetrahydrofolate + 0.00793966 K+ + 0.00793966 Riboflavin + 0.0130392 dGTP + 0.00793966 Mg + 0.00793966 Spermidine + 0.270429 L-Isoleucine + 0.00793966 5-Methyltetrahydrofolate + 0.0130392 dCTP + 0.0138346 TTP + 0.00793966 Siroheme + 0.00180606 Bactoprenyl diphosphate + 0.00793966 Fe2+ + 0.00793966 fe3 + 0.00180606 tcam + 0.00793966 ACP + 0.00793966 2-Demethylmenaquinone 8 + 0.00793966 Menaquinone 8 + 0.00858713 phosphatidylethanolamine dioctadecanoyl + 0.00858713 Phosphatidylglycerol dioctadecanoyl + 0.00793966 Ubiquinone-8 + 0.00180606 Peptidoglycan polymer (n subunits) + 0.00180606 glycerol teichoic acid (n=45), linked, unsubstituted + 0.00180606 glycerol teichoic acid (n=45), linked, D-ala substituted + 0.00180606 glycerol teichoic acid (n=45), linked, glucose substituted + 0.00858713 Diisoheptadecanoylphosphatidylethanolamine + 0.00858713 Dianteisoheptadecanoylphosphatidylethanolamine + 0.00858713 Diisoheptadecanoylphosphatidylglycerol + 0.00858713 Dianteisoheptadecanoylphosphatidylglycerol + 0.00180606 Stearoyllipoteichoic acid (n=24), linked, unsubstituted + 0.00180606 Isoheptadecanoyllipoteichoic acid (n=24), linked, unsubstituted + 0.00180606 Anteisoheptadecanoyllipoteichoic acid (n=24), linked, unsubstituted + 0.00180606 Stearoyllipoteichoic acid (n=24), linked, glucose substituted + 0.00180606 Isoheptadecanoyllipoteichoic acid (n=24), linked, glucose substituted + 0.00180606 Anteisoheptadecanoyllipoteichoic acid (n=24), linked, glucose substituted + 0.00180606 Stearoyllipoteichoic acid (n=24), linked, N-acetyl-D-glucosamine + 0.00180606 Isoheptadecanoyllipoteichoic acid (n=24), linked, N-acetyl-D-glucosamine + 0.00180606 Anteisoheptadecanoyllipoteichoic acid (n=24), linked, N-acetyl-D-glucosamine + 0.00180606 Stearoyllipoteichoic acid (n=24), linked, D-alanine substituted + 0.00180606 Isoheptadecanoyllipoteichoic acid (n=24), linked, D-alanine substituted + 0.00180606 Anteisoheptadecanoyllipoteichoic acid (n=24), linked, D-alanine substituted + 0.00858713 Stearoylcardiolipin (B. subtilis) + 0.00858713 Isoheptadecanoylcardiolipin (B. subtilis) + 0.00858713 Anteisoheptadecanoylcardiolipin (B. subtilis) + Protein biosynthesis + DNA replication + RNA transcription → 45.354 H2O + 41.257 ADP + 41.2491 Phosphate + 0.184894 PPi + 0.00793966 Dimethylbenzimidazole + 0.00793966 Cobinamide + Biomass + 0.00793966 apo-ACP + 0.00722423 Peptidoglycan polymer (n-1 subunits)  (cytosol)

14. Teichoic acid (glucose substituted) export (rxn10195_c), EC 3.6.3.40
   Prenol-45n teichoic acid-glucose substituted + Peptidoglycan polymer (n-1 subunits) ⇌ H+ + Undecaprenylphosphate + glycerol teichoic acid (n=45), linked, glucose substituted  (cytosol)
   Genes: 357278_._3_._peg_._2134 and 357278_._3_._peg_._891

15. Teichoic acid (unsubstituted) export (rxn10194_c), EC 3.6.3.40
   Prenol-45n teichoic acid + Peptidoglycan polymer (n-1 subunits) ⇌ H+ + Undecaprenylphosphate + glycerol teichoic acid (n=45), linked, unsubstituted  (cytosol)
   Genes: 357278_._3_._peg_._2134 and 357278_._3_._peg_._891

16. Teichoic acid (D-alanine substituted) export (rxn10196_c), EC 3.6.3.40
   Prenol-45n teichoic acid-alanine substituted + Peptidoglycan polymer (n-1 subunits) ⇌ H+ + Undecaprenylphosphate + glycerol teichoic acid (n=45), linked, D-ala substituted  (cytosol)
   Genes: 357278_._3_._peg_._2134 and 357278_._3_._peg_._891

17. Peptidoglycan subunit synthesis (rxn10199_c)
   Undecaprenyl-diphospho-N-acetylmuramoyl--N-acetylglucosamine-L-ala-D-glu-meso-2-6-diaminopimeloyl-D-ala-D-ala + Peptidoglycan polymer (n-1 subunits) ⇌ Bactoprenyl diphosphate + Peptidoglycan polymer (n subunits)  (cytosol)
   Genes: 357278_._3_._peg_._517 or 357278_._3_._peg_._611

18. methionyl aminopeptidase (rxn12644_c)
   H2O + ala-L-Thr-L ⇌ L-Alanine + L-Threonine  (cytosol)
   Genes: (357278_._3_._peg_._1133 or 357278_._3_._peg_._2339) or 357278_._3_._peg_._295

19. aminopeptidase (rxn12639_c), EC 3.4.13.18
   H2O + Ala-Gln ⇌ L-Alanine + L-Glutamine  (cytosol)
   Genes: (357278_._3_._peg_._1133 or 357278_._3_._peg_._2339) or 357278_._3_._peg_._295

20. aminopeptidase (rxn12633_c), EC 3.4.13.18
   H2O + ala-L-asp-L ⇌ L-Alanine + L-Aspartate  (cytosol)
   Genes: (357278_._3_._peg_._1133 or 357278_._3_._peg_._2339) or 357278_._3_._peg_._295

21. aminopeptidase (rxn12642_c), EC 3.4.13.18
   H2O + Ala-His ⇌ L-Alanine + L-Histidine  (cytosol)
   Genes: (357278_._3_._peg_._1133 or 357278_._3_._peg_._2339) or 357278_._3_._peg_._295

22. methionyl aminopeptidase (rxn12636_c)
   H2O + H+ + met-L-ala-L ⇌ L-Alanine + L-Methionine  (cytosol)
   Genes: (357278_._3_._peg_._1133 or 357278_._3_._peg_._2339) or 357278_._3_._peg_._295

23. aminopeptidase (rxn12635_c), EC 3.4.13.18
   H2O + Gly-Met ⇌ Glycine + L-Methionine  (cytosol)
   Genes: (357278_._3_._peg_._1133 or 357278_._3_._peg_._2339) or 357278_._3_._peg_._295

24. Gly-Leu aminopeptidase (rxn12845_c), EC 3.4.11.2
   H2O + Gly-Leu ⇌ Glycine + L-Leucine  (cytosol)
   Genes: (357278_._3_._peg_._1133 or 357278_._3_._peg_._2339) or 357278_._3_._peg_._295

25. Glycodeoxycholate amidohydrolase (rxn03094_c), EC 3.5.1.24
   H2O + Glycodeoxycholate ⇌ Glycine + Deoxycholate  (cytosol)
   Genes: 357278_._3_._peg_._1966 or 357278_._3_._peg_._2140

26. methionyl aminopeptidase (rxn12645_c)
   H2O + gly-asn-L ⇌ Glycine + L-Asparagine  (cytosol)
   Genes: (357278_._3_._peg_._1133 or 357278_._3_._peg_._2339) or 357278_._3_._peg_._295

27. Taurodeoxycholate amidohydrolase (rxn03095_c), EC 3.5.1.24
   H2O + Taurodeoxycholate ⇌ Taurine + Deoxycholate  (cytosol)
   Genes: 357278_._3_._peg_._1966 or 357278_._3_._peg_._2140

28. thiazole phosphate synthesis (rxn09310_c)
   ATP + L-Tyrosine + L-Cysteine + 1-deoxy-D-xylulose5-phosphate → H2O + CO2 + PPi + AMP + L-Alanine + 2 H+ + 4-Methyl-5--2-phosphoethyl-thiazole + 4-Hydroxy-benzylalcohol  (cytosol)
   Genes: 357278_._3_._peg_._187

29. O-Acylcarnitine acylhydrolase (rxn06062_c), EC 3.1.1.28
   H2O + O-Acylcarnitine ⇌ Carboxylic acid + H+ + Carnitine  (cytosol)
   Genes: 357278_._3_._peg_._1213

30. Acyl-CoA hydrolase (rxn05824_c), EC 3.1.2.18, 3.1.2.19, 3.1.2.20
   H2O + Acyl-CoA ⇌ CoA + Carboxylic acid + 2 H+  (cytosol)
   Genes: 357278_._3_._peg_._2474

31. rxn07056 (rxn07056_c), EC 3.5.1.1, 3.5.1.12, 3.5.1.19
   H2O + Amide ⇌ NH3 + Carboxylic acid  (cytosol)
   Genes: 357278_._3_._peg_._1749 or 357278_._3_._peg_._376 or 357278_._3_._peg_._658

32. isohexadecanoyl-lipoteichoic acid synthesis (n=24), linked, unsubstituted (rxn10297_c), EC 2.7.8.12
   24 CDPglycerol + Diglucosyl-1,2 diisohexadecanoylglycerol ⇌ 24 CMP + 24 H+ + Isohexadecanoyllipoteichoic acid (n=24), linked, unsubstituted  (cytosol)
   Genes: 357278_._3_._peg_._1982 or 357278_._3_._peg_._2130

33. isohexadecanoyl-lipoteichoic acid synthesis (n=24), unlinked, D-alanine substituted (rxn10324_c)
   24 ATP + 24 D-Alanine + Isohexadecanoyllipoteichoic acid (n=24), linked, unsubstituted → 24 PPi + 24 AMP + 48 H+ + Isohexadecanoyllipoteichoic acid (n=24), linked, D-alanine substituted  (cytosol)
   Genes: 357278_._3_._peg_._2165

34. isohexadecanoyl-lipoteichoic acid synthesis (n=24), linked, glucose substituted (rxn10306_c), EC 2.4.1.52
   24 UDP-glucose + Isohexadecanoyllipoteichoic acid (n=24), linked, unsubstituted ⇌ 24 UDP + Isohexadecanoyllipoteichoic acid (n=24), linked, glucose substituted  (cytosol)
   Genes: 357278_._3_._peg_._1904 or 357278_._3_._peg_._1910 or 357278_._3_._peg_._222 or 357278_._3_._peg_._497 or 357278_._3_._peg_._498

35. DNA replication (rxn13783_c)
   → DNA replication  (cytosol)
   Genes: 357278_._3_._peg_._148 and 357278_._3_._peg_._1575 and 357278_._3_._peg_._2273 and 357278_._3_._peg_._2274 and 357278_._3_._peg_._2282 and 357278_._3_._peg_._2297 and 357278_._3_._peg_._2306 and 357278_._3_._peg_._2307 and 357278_._3_._peg_._2313 and 357278_._3_._peg_._2452 and 357278_._3_._peg_._2453 and 357278_._3_._peg_._2457 and 357278_._3_._peg_._2458 and 357278_._3_._peg_._263 and 357278_._3_._peg_._278 and 357278_._3_._peg_._724 and 357278_._3_._peg_._791 and 357278_._3_._peg_._803 and 357278_._3_._peg_._910

36. ATP:guanidinoethyyl-methyl-phosphate phosphotransferase (rxn03046_c), EC 2.7.3.7
   ATP + Guanidinoethyl methyl phosphate ⇌ ADP + H+ + N'-Phosphoguanidinoethyl methyl phosphate  (cytosol)
   Genes: 357278_._3_._peg_._1509

37. ATP:D-ribose-5-phosphate 1-phosphotransferase (rxn00771_c), EC 2.7.1.18
   ATP + H+ + ribose-5-phosphate ⇌ ADP + Ribose 1,5-bisphosphate  (cytosol)
   Genes: 357278_._3_._peg_._1892

38. Lysophospholipase L1 (2-acylglycerophosphoethanolamine, n-C16:1) (periplasm) (rxn08807_c), EC 3.1.1.5
   H2O + 1-Acyl-sn-glycero-3-phosphoethanolamine hexadec-9-enoyl ⇌ H+ + Glycerophosphoethanolamine + hexadecenoate  (cytosol)
   Genes: 357278_._3_._peg_._1198

39. Lysophospholipase L2 (2-acylglycerophosphoethanolamine, n-C12:0) (rxn08838_c), EC 3.1.1.5
   H2O + 2-Acyl-sn-glycero-3-phosphoethanolamine dodecanoyl ⇌ H+ + Glycerophosphoethanolamine + ddca  (cytosol)
   Genes: 357278_._3_._peg_._1198

40. Lysophospholipase L1 (2-acylglycerophosphoethanolamine, n-C18:1) (periplasm) (rxn08809_c), EC 3.1.1.5
   H2O + L-2-Lysophosphatidylethanolamine ⇌ H+ + Glycerophosphoethanolamine + octadecenoate  (cytosol)
   Genes: 357278_._3_._peg_._1198

41. Lysophospholipase L2 (2-acylglycerophosphoethanolamine, n-C16:0) (rxn08841_c), EC 3.1.1.5
   H2O + 2-Acyl-sn-glycero-3-phosphoethanolamine (n-C16:0) ⇌ H+ + Palmitate + Glycerophosphoethanolamine  (cytosol)
   Genes: 357278_._3_._peg_._1198

42. Lysophospholipase L1 (2-acylglycerophosphotidate, n-C16:0) (periplasm) (rxn08799_c), EC 3.1.1.5
   H2O + 1-hexadecanoyl-sn-glycerol 3-phosphate ⇌ 2 H+ + Glycerol-3-phosphate + Palmitate  (cytosol)
   Genes: 357278_._3_._peg_._1198

43. isopentadecanoyl-CDPdiacylglycerol:sn-glycerol-3-phosphate 3-phosphatidyltransferase (rxn10262_c), EC 2.7.8.5
   Glycerol-3-phosphate + CDP-1,2-diisopentadecanoylglycerol ⇌ CMP + Diisopentadecanoylphosphatidylglycerophosphate  (cytosol)
   Genes: 357278_._3_._peg_._1334

44. Lysophospholipase L2 (2-acylglycerophosphotidate, n-C12:0) (rxn08817_c), EC 3.1.1.5
   H2O + 2-dodecanoyl-sn-glycerol 3-phosphate ⇌ 2 H+ + Glycerol-3-phosphate + ddca  (cytosol)
   Genes: 357278_._3_._peg_._1198

45. Lysophospholipase L1 (2-acylglycerophosphotidate, n-C12:0) (periplasm) (rxn08796_c), EC 3.1.1.5
   H2O + 1-dodecanoyl-sn-glycerol 3-phosphate ⇌ H+ + Glycerol-3-phosphate + ddca  (cytosol)
   Genes: 357278_._3_._peg_._1198

46. Lysophospholipase L2 (2-acylglycerophosphotidate, n-C18:1) (rxn08823_c), EC 3.1.1.5
   H2O + 2-octadec-11-enoyl-sn-glycerol 3-phosphate ⇌ 2 H+ + Glycerol-3-phosphate + octadecenoate  (cytosol)
   Genes: 357278_._3_._peg_._1198

47. Glycerophosphodiester phosphodiesterase (Glycerophosphoglycerol) (rxn08669_c), EC 3.1.4.46
   H2O + Glycerophosphoglycerol ⇌ H+ + Glycerol-3-phosphate + Glycerol  (cytosol)
   Genes: 357278_._3_._peg_._1367 or 357278_._3_._peg_._1549 or 357278_._3_._peg_._64 or 357278_._3_._peg_._958

48. Lysophospholipase L1 (2-acylglycerophosphotidate, n-C18:1) (periplasm) (rxn08802_c), EC 3.1.1.5
   H2O + 1-octadec-11-enoyl-sn-glycerol 3-phosphate ⇌ 2 H+ + Glycerol-3-phosphate + octadecenoate  (cytosol)
   Genes: 357278_._3_._peg_._1198

49. anteisopentadecanoyl-CDPdiacylglycerol:sn-glycerol-3-phosphate 3-phosphatidyltransferase (rxn10263_c), EC 2.7.8.5
   Glycerol-3-phosphate + CDP-1,2-dianteisopentadecanoylglycerol ⇌ CMP + Dianteisopentadecanoylphosphatidylglycerophosphate  (cytosol)
   Genes: 357278_._3_._peg_._1334

50. Phosphatidylglycerol synthase (n-C16:0) (rxn09111_c), EC 2.7.8.5
   Glycerol-3-phosphate + CDP-1,2-dihexadecanoylglycerol ⇌ CMP + Phosphatidylglycerophosphate dihexadecanoyl  (cytosol)
   Genes: 357278_._3_._peg_._1334

51. Phosphatidylglycerol synthase (n-C18:1) (rxn09114_c), EC 2.7.8.5
   Glycerol-3-phosphate + CDP-1,2-dioctadec-11-enoylglycerol ⇌ CMP + Phosphatidylglycerophosphate dioctadec-11-enoyl  (cytosol)
   Genes: 357278_._3_._peg_._1334

52. Lysophospholipase L2 (2-acylglycerophosphotidate, n-C18:0) (rxn08822_c), EC 3.1.1.5
   H2O + 2-octadecanoyl-sn-glycerol 3-phosphate ⇌ 2 H+ + Glycerol-3-phosphate + ocdca  (cytosol)
   Genes: 357278_._3_._peg_._1198

53. Lysophospholipase L1 (2-acylglycerophosphotidate, n-C18:0) (periplasm) (rxn08801_c), EC 3.1.1.5
   H2O + 1-octadecanoyl-sn-glycerol 3-phosphate ⇌ H+ + Glycerol-3-phosphate + ocdca  (cytosol)
   Genes: 357278_._3_._peg_._1198

54. isohexadecanoyl-CDPdiacylglycerol:sn-glycerol-3-phosphate 3-phosphatidyltransferase (rxn10264_c), EC 2.7.8.5
   Glycerol-3-phosphate + CDP-1,2-diisohexadecanoylglycerol ⇌ CMP + Diisohexadecanoylphosphatidylglycerophosphate  (cytosol)
   Genes: 357278_._3_._peg_._1334

55. Lysophospholipase L2 (2-acylglycerophosphotidate, n-C16:1) (rxn08821_c), EC 3.1.1.5
   H2O + 2-hexadec-9-enoyl-sn-glycerol 3-phosphate ⇌ 2 H+ + Glycerol-3-phosphate + hexadecenoate  (cytosol)
   Genes: 357278_._3_._peg_._1198

56. Phosphatidylglycerol synthase (n-C18:0) (rxn09113_c), EC 2.7.8.5
   Glycerol-3-phosphate + CDP-1,2-dioctadecanoylglycerol ⇌ CMP + Phosphatidylglycerophosphate dioctadecanoyl  (cytosol)
   Genes: 357278_._3_._peg_._1334

57. Lysophospholipase L2 (2-acylglycerophosphotidate, n-C16:0) (rxn08820_c), EC 3.1.1.5
   H2O + 2-hexadecanoyl-sn-glycerol 3-phosphate ⇌ 2 H+ + Glycerol-3-phosphate + Palmitate  (cytosol)
   Genes: 357278_._3_._peg_._1198

58. Phosphatidylglycerol synthase (n-C14:1) (rxn09110_c), EC 2.7.8.5
   Glycerol-3-phosphate + CDP-1,2-ditetradec-7-enoylglycerol ⇌ CMP + Phosphatidylglycerophosphate ditetradec-7-enoyl  (cytosol)
   Genes: 357278_._3_._peg_._1334

59. Lysophospholipase L2 (2-acylglycerophosphotidate, n-C14:0) (rxn08818_c), EC 3.1.1.5
   H2O + 2-tetradecanoyl-sn-glycerol 3-phosphate ⇌ 2 H+ + Glycerol-3-phosphate + Myristic acid  (cytosol)
   Genes: 357278_._3_._peg_._1198

60. anteisoheptadecanoyl-CDPdiacylglycerol:sn-glycerol-3-phosphate 3-phosphatidyltransferase (rxn10260_c), EC 2.7.8.5
   Glycerol-3-phosphate + CDP-1,2-dianteisoheptadecanoylglycerol ⇌ CMP + Dianteisoheptadecanoylphosphatidylglycerophosphate  (cytosol)
   Genes: 357278_._3_._peg_._1334

61. anteisoheptadecanoyl-Phosphatidylglycerophosphate phosphohydrolase (rxn10266_c), EC 3.1.3.27
   H2O + Dianteisoheptadecanoylphosphatidylglycerophosphate → Phosphate + H+ + Dianteisoheptadecanoylphosphatidylglycerol  (cytosol)

62. anteisoheptadecanoyl-cardiolipin synthase (rxn10338_c)
   2 Dianteisoheptadecanoylphosphatidylglycerol → Glycerol + Anteisoheptadecanoylcardiolipin (B. subtilis)  (cytosol)

63. Phosphatidylglycerol synthase (n-C14:0) (rxn09109_c), EC 2.7.8.5
   Glycerol-3-phosphate + CDP-1,2-ditetradecanoylglycerol ⇌ CMP + Phosphatidylglycerophosphate ditetradecanoyl  (cytosol)
   Genes: 357278_._3_._peg_._1334

64. isoheptadecanoyl-CDPdiacylglycerol:sn-glycerol-3-phosphate 3-phosphatidyltransferase (rxn10259_c), EC 2.7.8.5
   Glycerol-3-phosphate + CDP-1,2-diisoheptadecanoylglycerol ⇌ CMP + Diisoheptadecanoylphosphatidylglycerophosphate  (cytosol)
   Genes: 357278_._3_._peg_._1334

65. isoheptadecanoyl-Phosphatidylglycerophosphate phosphohydrolase (rxn10265_c), EC 3.1.3.27
   H2O + Diisoheptadecanoylphosphatidylglycerophosphate → Phosphate + H+ + Diisoheptadecanoylphosphatidylglycerol  (cytosol)

66. isoheptadecanoyl-cardiolipin synthase (rxn10337_c)
   2 Diisoheptadecanoylphosphatidylglycerol → Glycerol + Isoheptadecanoylcardiolipin (B. subtilis)  (cytosol)

67. Lysophospholipase L1 (2-acylglycerophosphotidate, n-C16:1) (periplasm) (rxn08800_c), EC 3.1.1.5
   H2O + 1-hexadec-9-enoyl-sn-glycerol 3-phosphate ⇌ 2 H+ + Glycerol-3-phosphate + hexadecenoate  (cytosol)
   Genes: 357278_._3_._peg_._1198

68. isotetradecanoyl-CDPdiacylglycerol:sn-glycerol-3-phosphate 3-phosphatidyltransferase (rxn10261_c), EC 2.7.8.5
   Glycerol-3-phosphate + CDP-1,2-diisotetradecanoylglycerol ⇌ CMP + Diisotetradecanoylphosphatidylglycerophosphate  (cytosol)
   Genes: 357278_._3_._peg_._1334

69. Lysophospholipase L1 (2-acylglycerophosphotidate, n-C14:0) (periplasm) (rxn08797_c), EC 3.1.1.5
   H2O + 1-tetradecanoyl-sn-glycerol 3-phosphate ⇌ H+ + Glycerol-3-phosphate + Myristic acid  (cytosol)
   Genes: 357278_._3_._peg_._1198

70. Phosphatidylglycerol synthase (n-C12:0) (rxn09108_c), EC 2.7.8.5
   Glycerol-3-phosphate + CDP-1,2-didodecanoylglycerol ⇌ CMP + Phosphatidylglycerophosphate didodecanoyl  (cytosol)
   Genes: 357278_._3_._peg_._1334

71. Phosphatidylglycerol synthase (n-C16:1) (rxn09112_c), EC 2.7.8.5
   Glycerol-3-phosphate + CDP-1,2-dihexadec-9-enoylglycerol ⇌ CMP + Phosphatidylglycerophosphate dihexadec-9-enoyl  (cytosol)
   Genes: 357278_._3_._peg_._1334

72. isoheptadecanoyl-glycerol-3-phosphate O-acyltransferase (rxn10205_c), EC 2.3.1.15
   Glycerol-3-phosphate + fa11coa → CoA + 1-isoheptadecanoyl-sn-glycerol 3-phosphate  (cytosol)

73. isoheptadecanoyl-1-acylglycerol-3-phosphate O-acyltransferase (rxn10214_c), EC 2.3.1.51
   fa11coa + 1-isoheptadecanoyl-sn-glycerol 3-phosphate → CoA + H+ + 1,2-diisoheptadecanoyl-sn-glycerol 3-phosphate  (cytosol)

74. isoheptadecanoyl-Diacylglycerol kinase (rxn10253_c), EC 2.7.1.107
   ATP + 1,2-Diisoheptadecanoyl-sn-glycerol ⇌ ADP + 1,2-diisoheptadecanoyl-sn-glycerol 3-phosphate  (cytosol)
   Genes: 357278_._3_._peg_._2119

75. isoheptadecanoyl-phosphatidate cytidylyltransferase (rxn10220_c), EC 2.7.7.41
   CTP + 1,2-diisoheptadecanoyl-sn-glycerol 3-phosphate ⇌ PPi + H+ + CDP-1,2-diisoheptadecanoylglycerol  (cytosol)
   Genes: 357278_._3_._peg_._2187

76. isoheptadecanoyl-CDPdiacylglycerol-serine O-phosphatidyltransferase (rxn10226_c), EC 2.7.8.8
   L-Serine + CDP-1,2-diisoheptadecanoylglycerol → CMP + 2 H+ + Diisoheptadecanoylphosphatidylserine  (cytosol)

77. isoheptadecanoyl-phosphatidylserine decarboxylase (rxn10232_c), EC 4.1.1.65
   2 H+ + Diisoheptadecanoylphosphatidylserine → CO2 + Diisoheptadecanoylphosphatidylethanolamine  (cytosol)

78. anteisoheptadecanoyl-glycerol-3-phosphate O-acyltransferase (rxn10206_c), EC 2.3.1.15
   Glycerol-3-phosphate + fa12coa → CoA + 1-anteisoheptadecanoyl-sn-glycerol 3-phosphate  (cytosol)

79. anteisoheptadecanoyl-1-acylglycerol-3-phosphate O-acyltransferase (rxn10215_c), EC 2.3.1.51
   fa12coa + 1-anteisoheptadecanoyl-sn-glycerol 3-phosphate → CoA + H+ + 1,2-dianteisoheptadecanoyl-sn-glycerol 3-phosphate  (cytosol)

80. anteisoheptadecanoyl-Diacylglycerol kinase (rxn10254_c), EC 2.7.1.107
   ATP + 1,2-Dianteisoheptadecanoyl-sn-glycerol ⇌ ADP + 1,2-dianteisoheptadecanoyl-sn-glycerol 3-phosphate  (cytosol)
   Genes: 357278_._3_._peg_._2119

81. anteisoheptadecanoyl-phosphatidate cytidylyltransferase (rxn10221_c), EC 2.7.7.41
   CTP + 1,2-dianteisoheptadecanoyl-sn-glycerol 3-phosphate ⇌ PPi + H+ + CDP-1,2-dianteisoheptadecanoylglycerol  (cytosol)
   Genes: 357278_._3_._peg_._2187

82. anteisoheptadecanoyl-CDPdiacylglycerol-serine O-phosphatidyltransferase (rxn10227_c), EC 2.7.8.8
   L-Serine + CDP-1,2-dianteisoheptadecanoylglycerol → CMP + 2 H+ + Dianteisoheptadecanoylphosphatidylserine  (cytosol)

83. anteisoheptadecanoyl-phosphatidylserine decarboxylase (rxn10233_c), EC 4.1.1.65
   2 H+ + Dianteisoheptadecanoylphosphatidylserine → CO2 + Dianteisoheptadecanoylphosphatidylethanolamine  (cytosol)

84. Lysophospholipase L2 (2-acylglycerophosphoethanolamine, n-C14:0) (rxn08839_c), EC 3.1.1.5
   H2O + 2-Acyl-sn-glycero-3-phosphoethanolamine tetradecanoyl ⇌ H+ + Glycerophosphoethanolamine + Myristic acid  (cytosol)
   Genes: 357278_._3_._peg_._1198

85. Lysophospholipase L2 (2-acylglycerophosphoethanolamine, n-C18:1) (rxn08844_c), EC 3.1.1.5
   H2O + 2-Acyl-sn-glycero-3-phosphoethanolamine octadec-11-enoyl ⇌ H+ + Glycerophosphoethanolamine + octadecenoate  (cytosol)
   Genes: 357278_._3_._peg_._1198

86. Lysophospholipase L2 (2-acylglycerophosphoethanolamine, n-C18:0) (rxn08843_c), EC 3.1.1.5
   H2O + 2-Acyl-sn-glycero-3-phosphoethanolamine (n-C18:0) ⇌ H+ + Glycerophosphoethanolamine + ocdca  (cytosol)
   Genes: 357278_._3_._peg_._1198

87. Lysophospholipase L1 (2-acylglycerophosphoethanolamine, n-C14:0) (periplasm) (rxn08804_c), EC 3.1.1.5
   H2O + 1-Acyl-sn-glycero-3-phosphoethanolamine tetradecanoyl ⇌ H+ + Glycerophosphoethanolamine + Myristic acid  (cytosol)
   Genes: 357278_._3_._peg_._1198

88. Lysophospholipase L1 (2-acylglycerophosphoethanolamine, n-C12:0) (periplasm) (rxn08803_c), EC 3.1.1.5
   H2O + 1-Acyl-sn-glycero-3-phosphoethanolamine dodecanoyl ⇌ H+ + Glycerophosphoethanolamine + ddca  (cytosol)
   Genes: 357278_._3_._peg_._1198

89. Lysophospholipase L1 (2-acylglycerophosphoethanolamine, n-C16:0) (periplasm) (rxn08806_c), EC 3.1.1.5
   H2O + 1-Acyl-sn-glycero-3-phosphoethanolamine hexadecanoyl ⇌ H+ + Palmitate + Glycerophosphoethanolamine  (cytosol)
   Genes: 357278_._3_._peg_._1198

90. Lysophospholipase L1 (2-acylglycerophosphoglycerol, n-C16:0) (periplasm) (rxn08813_c), EC 3.1.1.5
   H2O + 1-Acyl-sn-glycero-3-phosphoglycerol hexadecanoyl ⇌ H+ + Palmitate + Glycerophosphoglycerol  (cytosol)
   Genes: 357278_._3_._peg_._1198

91. Lysophospholipase L2 (2-acylglycerophosphoglycerol, n-C16:0) (rxn08848_c), EC 3.1.1.5
   H2O + 2-Acyl-sn-glycero-3-phosphoglycerol hexadecanoyl ⇌ H+ + Palmitate + Glycerophosphoglycerol  (cytosol)
   Genes: 357278_._3_._peg_._1198

92. Lysophospholipase L1 (2-acylglycerophosphoglycerol, n-C16:1) (periplasm) (rxn08814_c), EC 3.1.1.5
   H2O + 1-Acyl-sn-glycero-3-phosphoglycerol hexadec-9-enoyl ⇌ H+ + Glycerophosphoglycerol + hexadecenoate  (cytosol)
   Genes: 357278_._3_._peg_._1198

93. Lysophospholipase L2 (2-acylglycerophosphoglycerol, n-C12:0) (rxn08845_c), EC 3.1.1.5
   H2O + 2-Acyl-sn-glycero-3-phosphoglycerol dodecanoyl ⇌ H+ + ddca + Glycerophosphoglycerol  (cytosol)
   Genes: 357278_._3_._peg_._1198

94. Lysophospholipase L1 (2-acylglycerophosphoglycerol, n-C12:0) (periplasm) (rxn08810_c), EC 3.1.1.5
   H2O + 1-Acyl-sn-glycero-3-phosphoglycerol dodecanoyl ⇌ H+ + ddca + Glycerophosphoglycerol  (cytosol)
   Genes: 357278_._3_._peg_._1198

95. Lysophospholipase L1 (2-acylglycerophosphoglycerol, n-C18:0) (periplasm) (rxn08815_c), EC 3.1.1.5
   H2O + 1-Acyl-sn-glycero-3-phosphoglycerol octadecanoyl ⇌ H+ + ocdca + Glycerophosphoglycerol  (cytosol)
   Genes: 357278_._3_._peg_._1198

96. Lysophospholipase L2 (2-acylglycerophosphoglycerol, n-C18:0) (rxn08850_c), EC 3.1.1.5
   H2O + 2-Acyl-sn-glycero-3-phosphoglycerol octadecanoyl ⇌ H+ + ocdca + Glycerophosphoglycerol  (cytosol)
   Genes: 357278_._3_._peg_._1198

97. Phospholipase A1 (phosphatidate, n-C18:0) (periplasm) (rxn09128_c), EC 3.1.1.32
   H+ + ocdca + 2-octadecanoyl-sn-glycerol 3-phosphate → H2O + 1,2-dioctadecanoyl-sn-glycerol 3-phosphate  (cytosol)

98. CDP-diacylglycerol synthetase (n-C18:0) (rxn08311_c), EC 2.7.7.41
   CTP + 1,2-dioctadecanoyl-sn-glycerol 3-phosphate ⇌ PPi + H+ + CDP-1,2-dioctadecanoylglycerol  (cytosol)
   Genes: 357278_._3_._peg_._2187

99. diacylglycerol kinase (n-C18:0) (rxn08299_c), EC 2.7.1.107
   ATP + 1,2-Diacyl-sn-glycerol dioctadecanoyl ⇌ ADP + 1,2-dioctadecanoyl-sn-glycerol 3-phosphate  (cytosol)
   Genes: 357278_._3_._peg_._2119

100. Phospholipase A1 (phosphatidylethanolamine, n-C18:0) (periplasm) (rxn09135_c), EC 3.1.1.32
   H+ + ocdca + 2-Acyl-sn-glycero-3-phosphoethanolamine (n-C18:0) → H2O + phosphatidylethanolamine dioctadecanoyl  (cytosol)

101. Phospholipase A2 (phosphatidylglycerol, n-C18:0) (periplasm) (rxn09163_c), EC 3.1.1.4
   H+ + ocdca + 1-Acyl-sn-glycero-3-phosphoglycerol octadecanoyl → H2O + Phosphatidylglycerol dioctadecanoyl  (cytosol)

102. stearoyl-cardiolipin synthase (rxn10336_c)
   2 Phosphatidylglycerol dioctadecanoyl → Glycerol + Stearoylcardiolipin (B. subtilis)  (cytosol)

103. Lysophospholipase L1 (2-acylglycerophosphoglycerol, n-C14:1) (periplasm) (rxn08812_c), EC 3.1.1.5
   H2O + 1-Acyl-sn-glycero-3-phosphoglycerol tetradec-7-enoyl ⇌ H+ + Glycerophosphoglycerol + tetradecenoate  (cytosol)
   Genes: 357278_._3_._peg_._1198

104. Lysophospholipase L2 (2-acylglycerophosphoglycerol, n-C14:0) (rxn08846_c), EC 3.1.1.5
   H2O + 2-Acyl-sn-glycero-3-phosphoglycerol tetradecanoyl ⇌ H+ + Glycerophosphoglycerol + Myristic acid  (cytosol)
   Genes: 357278_._3_._peg_._1198

105. Lysophospholipase L2 (2-acylglycerophosphoglycerol, n-C18:1) (rxn08851_c), EC 3.1.1.5
   H2O + 2-Acyl-sn-glycero-3-phosphoglycerol octadec-11-enoyl ⇌ H+ + Glycerophosphoglycerol + octadecenoate  (cytosol)
   Genes: 357278_._3_._peg_._1198

106. Lysophospholipase L1 (2-acylglycerophosphoglycerol, n-C14:0) (periplasm) (rxn08811_c), EC 3.1.1.5
   H2O + 1-Acyl-sn-glycero-3-phosphoglycerol tetradecanoyl ⇌ H+ + Glycerophosphoglycerol + Myristic acid  (cytosol)
   Genes: 357278_._3_._peg_._1198

107. Lysophospholipase L1 (2-acylglycerophosphoglycerol, n-C18:1) (periplasm) (rxn08816_c), EC 3.1.1.5
   H2O + 1-Acyl-sn-glycero-3-phosphoglycerol octadec-11-enoyl ⇌ H+ + Glycerophosphoglycerol + octadecenoate  (cytosol)
   Genes: 357278_._3_._peg_._1198

108. Lysophospholipase L2 (2-acylglycerophosphoglycerol, n-C16:1) (rxn08849_c), EC 3.1.1.5
   H2O + 2-Acyl-sn-glycero-3-phosphoglycerol hexadec-9-enoyl ⇌ H+ + Glycerophosphoglycerol + hexadecenoate  (cytosol)
   Genes: 357278_._3_._peg_._1198

109. Lysophospholipase L2 (2-acylglycerophosphoethanolamine, n-C16:1) (rxn08842_c), EC 3.1.1.5
   H2O + 2-Acyl-sn-glycero-3-phosphoethanolamine hexadec-9-enoyl ⇌ H+ + Glycerophosphoethanolamine + hexadecenoate  (cytosol)
   Genes: 357278_._3_._peg_._1198

110. Lysophospholipase L1 (2-acylglycerophosphoethanolamine, n-C14:1) (periplasm) (rxn08805_c), EC 3.1.1.5
   H2O + 1-Acyl-sn-glycero-3-phosphoethanolamine tetradec-7-enoyl ⇌ H+ + Glycerophosphoethanolamine + tetradecenoate  (cytosol)
   Genes: 357278_._3_._peg_._1198

111. rxn03463 (rxn03463_c), EC 2.4.99.8
   CMP-N-acetylneuraminate + GT1a ⇌ CMP + H+ + GQ1  (cytosol)
   Genes: 357278_._3_._peg_._287

112. Acylneuraminyl hydrolase (rxn03465_c), EC 3.2.1.18
   Neu5Ac + GT1b ⇌ H2O + GQ1  (cytosol)
   Genes: 357278_._3_._peg_._660

113. ATP:nucleoside-phosphate phosphotransferase (rxn05814_c), EC 2.7.4.4
   ATP + Nucleoside phosphate ⇌ ADP + NDP  (cytosol)
   Genes: 357278_._3_._peg_._281

114. diacylglycerol kinase (n-C14:1) (rxn08296_c), EC 2.7.1.107
   ATP + 1,2-Diacyl-sn-glycerol ditetradec-7-enoyl ⇌ ADP + 1,2-ditetradec-7-enoyl-sn-glycerol 3-phosphate  (cytosol)
   Genes: 357278_._3_._peg_._2119

115. CDP-diacylglycerol synthetase (n-C14:1) (rxn08308_c), EC 2.7.7.41
   CTP + 1,2-ditetradec-7-enoyl-sn-glycerol 3-phosphate ⇌ PPi + H+ + CDP-1,2-ditetradec-7-enoylglycerol  (cytosol)
   Genes: 357278_._3_._peg_._2187

116. NADH dehydrogenase (menaquinone-8 & 0 protons) (rxn08971_c), EC 1.6.5.3
   NADH + H+ + Menaquinone 8 → NAD + Menaquinol 8  (cytosol)
   Genes: 357278_._3_._peg_._2397

117. quinone reductase (rxn08976_c), EC 1.6.5.2, 1.6.5.3
   NADH + H+ + 2-Demethylmenaquinone 8 ⇌ NAD + 2-Demethylmenaquinol 8  (cytosol)
   Genes: 357278_._3_._peg_._2397

118. ATP:sedoheptulose 1-phosphotransferase (rxn02703_c), EC 2.7.1.3
   ATP + Volemulose ⇌ ADP + Sedoheptulose 1-phosphate  (cytosol)
   Genes: 357278_._3_._peg_._429

119. reduced-riboflavin:NAD+ oxidoreductase (rxn08521_c), EC 1.5.1.30, 1.5.1.41
   NADH + 2 H+ + Riboflavin ⇌ NAD + Reduced riboflavin  (cytosol)
   Genes: 357278_._3_._peg_._290

120. 2-Acetolactate carboxy-lyase (rxn02113_c), EC 4.1.1.5
   H+ + ALCTT → CO2 + ACTN  (cytosol)
   Genes: 357278_._3_._peg_._491

121. NAD kinase (dTTP) (rxn10060_c), EC 2.7.1.23
   NAD + TTP ⇌ NADP + H+ + dTDP  (cytosol)
   Genes: 357278_._3_._peg_._500

122. methionyl aminopeptidase (rxn12638_c)
   H2O + gly-pro-L → Glycine + L-Proline  (cytosol)
   Genes: (357278_._3_._peg_._1133 or 357278_._3_._peg_._2339) or 357278_._3_._peg_._295

123. lactate oxidation (rxn08792_c), EC 1.1.2.3
   L-Lactate + Ubiquinone-8 → Pyruvate + Ubiquinol-8  (cytosol)
   Genes: 357278_._3_._peg_._160 or 357278_._3_._peg_._1869

124. 2-Acetolactate pyruvate-lyase (carboxylating) (rxn02185_c), EC 2.2.1.6
   TPP + ALCTT ⇌ Pyruvate + 2-Hydroxyethyl-ThPP  (cytosol)
   Genes: 357278_._3_._peg_._490

125. isopentadecanoyl-Diacylglycerol kinase (rxn10256_c), EC 2.7.1.107
   ATP + 1,2-Diisopentadecanoyl-sn-glycerol ⇌ ADP + 1,2-diisopentadecanoyl-sn-glycerol 3-phosphate  (cytosol)
   Genes: 357278_._3_._peg_._2119

126. isopentadecanoyl-phosphatidate cytidylyltransferase (rxn10223_c), EC 2.7.7.41
   CTP + 1,2-diisopentadecanoyl-sn-glycerol 3-phosphate ⇌ PPi + H+ + CDP-1,2-diisopentadecanoylglycerol  (cytosol)
   Genes: 357278_._3_._peg_._2187

127. Biuret amidohydrolase (rxn03848_c), EC 3.5.1.84
   H2O + H+ + Biuret ⇌ CO2 + NH3 + Urea  (cytosol)
   Genes: 357278_._3_._peg_._165 or 357278_._3_._peg_._628

128. diacylglycerol kinase (n-C18:1) (rxn08300_c), EC 2.7.1.107
   ATP + 1,2-Diacyl-sn-glycerol dioctadec-11-enoyl ⇌ ADP + 1,2-dioctadec-11-enoyl-sn-glycerol 3-phosphate  (cytosol)
   Genes: 357278_._3_._peg_._2119

129. CDP-diacylglycerol synthetase (n-C18:1) (rxn08312_c), EC 2.7.7.41
   CTP + 1,2-dioctadec-11-enoyl-sn-glycerol 3-phosphate ⇌ PPi + H+ + CDP-1,2-dioctadec-11-enoylglycerol  (cytosol)
   Genes: 357278_._3_._peg_._2187

130. diacylglycerol kinase (n-C16:0) (rxn08297_c), EC 2.7.1.107
   ATP + 1,2-Diacyl-sn-glycerol dihexadecanoyl ⇌ ADP + 1,2-dihexadecanoyl-sn-glycerol 3-phosphate  (cytosol)
   Genes: 357278_._3_._peg_._2119

131. CDP-diacylglycerol synthetase (n-C16:0) (rxn08309_c), EC 2.7.7.41
   CTP + 1,2-dihexadecanoyl-sn-glycerol 3-phosphate ⇌ PPi + H+ + CDP-1,2-dihexadecanoylglycerol  (cytosol)
   Genes: 357278_._3_._peg_._2187

132. Undecaprenyl-diphospho-N-acetylmuramoyl-(N-acetylglucosamine)- (rxn03406_c), EC 6.3.1.2
   ATP + NH3 + Undecaprenyl-diphospho-N-acetylmuramoyl-(N-acetylglucosamine)-L-alanyl-D-glutamyl-L-lysyl-D-alanyl-D-alanine → ADP + Phosphate + H+ + Undecaprenyl-diphospho-N-acetylmuramoyl-(N-acetylglucosamine)-L-alanyl-D-glutaminyl-L-lysyl-D-alanyl-D-alanine  (cytosol)
   Genes: 357278_._3_._peg_._1552

133. guanylate kinase (GMP:dATP) (rxn09562_c)
   H+ + dATP + GMP ⇌ GDP + dADP  (cytosol)
   Genes: 357278_._3_._peg_._281

134. rxn03282 (rxn03282_c), EC 1.1.1.1
   NAD + 5beta-Cholestane-3alpha,7alpha,26-triol ⇌ NADH + H+ + 3alpha,7alpha-Dihydroxy-5beta-cholestan-26-al  (cytosol)
   Genes: 357278_._3_._peg_._1427 or 357278_._3_._peg_._1446 or 357278_._3_._peg_._1525 or 357278_._3_._peg_._959

135. Isomaltose 6-alpha-D-glucanohydrolase (rxn01259_c), EC 3.2.1.10
   H2O + Brachiose → 2 D-Glucose  (cytosol)
   Genes: 357278_._3_._peg_._13

136. Maltodextrin glucosidase (maltopentaose) (rxn08934_c)
   H2O + Maltopentaose ⇌ D-Glucose + Maltotetraose  (cytosol)
   Genes: 357278_._3_._peg_._13

137. Maltodextrin glucosidase (maltohexaose) (rxn08935_c)
   H2O + Maltohexaose ⇌ D-Glucose + Maltopentaose  (cytosol)
   Genes: 357278_._3_._peg_._13

138. Maltodextrin glucosidase (maltotetraose) (rxn08933_c)
   H2O + Maltotetraose ⇌ D-Glucose + Amylotriose  (cytosol)
   Genes: 357278_._3_._peg_._13

139. D-glucose aldose-ketose-isomerase (rxn00223_c), EC 5.3.1.5
   D-Glucose ⇌ D-Fructose  (cytosol)
   Genes: 357278_._3_._peg_._1771 or 357278_._3_._peg_._1932

140. ATP:D-fructose 6-phosphotransferase (rxn00547_c), EC 2.7.1.1, 2.7.1.4
   ATP + D-Fructose ⇌ ADP + H+ + D-fructose-6-phosphate  (cytosol)
   Genes: 357278_._3_._peg_._23 or 357278_._3_._peg_._27

141. ITP:D-fructose-6-phosphate 1-phosphotransferase (rxn00557_c), EC 2.7.1.11
   ITP + D-fructose-6-phosphate ⇌ H+ + IDP + D-fructose-1,6-bisphosphate  (cytosol)
   Genes: 357278_._3_._peg_._1245 or 357278_._3_._peg_._544

142. UTP:D-fructose-6-phosphate 1-phosphotransferase (rxn00556_c), EC 2.7.1.11
   UTP + D-fructose-6-phosphate ⇌ UDP + H+ + D-fructose-1,6-bisphosphate  (cytosol)
   Genes: 357278_._3_._peg_._1245 or 357278_._3_._peg_._544

143. ADP:D-fructose-6-phosphate 1-phosphotransferase (rxn04043_c), EC 2.7.1.146
   ADP + D-fructose-6-phosphate ⇌ AMP + 2 H+ + D-fructose-1,6-bisphosphate  (cytosol)
   Genes: 357278_._3_._peg_._1596 or 357278_._3_._peg_._175

144. CTP:D-fructose-6-phosphate 1-phosphotransferase (rxn00554_c), EC 2.7.1.11
   CTP + D-fructose-6-phosphate ⇌ H+ + CDP + D-fructose-1,6-bisphosphate  (cytosol)
   Genes: 357278_._3_._peg_._1245 or 357278_._3_._peg_._544

145. D-glucose-6-phosphate aldose-ketose-isomerase (rxn00558_c), EC 5.3.1.9
   D-glucose-6-phosphate ⇌ D-fructose-6-phosphate  (cytosol)
   Genes: 357278_._3_._peg_._1932

146. Maltodextrin glucosidase (maltoheptaose) (rxn08936_c)
   H2O + Maltoheptaose ⇌ D-Glucose + Maltohexaose  (cytosol)
   Genes: 357278_._3_._peg_._13

147. beta-glucosidase (methyl-alpha-D-glucoside) (rxn09978_c), EC 3.2.1.21
   H2O + alpha-Methyl-D-glucoside ⇌ D-Glucose + Methanol  (cytosol)
   Genes: 357278_._3_._peg_._660

148. beta-glucosidase (rxn09979_c), EC 3.2.1.21
   H2O + beta-Methylglucoside ⇌ D-Glucose + Methanol  (cytosol)
   Genes: 357278_._3_._peg_._660

149. RNA transcription (rxn13784_c)
   → RNA transcription  (cytosol)
   Genes: 357278_._3_._peg_._1238 and 357278_._3_._peg_._1239 and 357278_._3_._peg_._1621 and 357278_._3_._peg_._2180 and 357278_._3_._peg_._2321 and 357278_._3_._peg_._2460 and 357278_._3_._peg_._264 and 357278_._3_._peg_._694 and 357278_._3_._peg_._695